# Phosphatidylcholine Biosynthesis PC(16:0/15:0) (SMP0014305, PW015176)

Organism: Homo sapiens
Category: Metabolite Pathway / Metabolic

## Description
Phosphatidylcholines (PC) are a class of phospholipids that incorporate a phosphocholine headgroup into a diacylglycerol backbone. They are the most abundant phospholipid in eukaryotic cell membranes and has both structural and signalling roles. In eukaryotes, there exist two phosphatidylcholine biosynthesis pathways: the Kennedy pathway and the methylation pathway. The Kennedy pathway begins with the direct phosphorylation of free choline into phosphocholine followed by conversion into CDP-choline and subsequently phosphatidylcholine. It is the major synthesis route in animals. The methylation pathway involves the 3 successive methylations of phosphatidylethanolamine to form phosphatidylcholine. The first reaction of the Kennedy pathway involves the cytosol-localized enzyme choline/ethanolamine kinase catalyzing the conversion of choline into phosphocholine. Second, choline-phosphate cytidylyltransferase, localized to the endoplasmic reticulum membrane, catalyzes the conversion of phosphocholine to CDP-choline. Last, choline/ethanolaminephosphotransferase catalyzes phosphatidylcholine biosynthesis from CDP-choline. It requires either magnesium or manganese ions as cofactors. A parallel Kennedy pathway forms phosphatidylethanolamine from ethanolamine - the only difference being a different enzyme, ethanolamine-phosphate cytidylyltransferase, catalyzing the second step. Phosphatidylethanolamine is also synthesized from phosphatidylserine in the mitochondrial membrane by phosphatidylserine decarboxylase. Phosphatidylethanolamine funnels into the methylation pathway in which phosphatidylethanolamine N-methyltransferase (PEMT) then catalyzes three sequential N-methylation steps to convert phosphatidylethanolamine to phosphatidylcholine. PEMT uses S-adenosyl-L-methionine as a methyl donor.

## Steps
1. PS(16:0/15:0) => PE(16:0/15:0) + Carbon dioxide; catalysed by Phosphatidylserine decarboxylase proenzyme (PISD)
2. PE(16:0/15:0) + S-Adenosylmethionine => PE-NMe(16:0/15:0) + S-Adenosylhomocysteine; catalysed by Phosphatidylethanolamine N-methyltransferase (PEMT)
3. PE-NMe(16:0/15:0) + S-Adenosylmethionine => S-Adenosylhomocysteine + PE-NMe2(16:0/15:0); catalysed by Phosphatidylethanolamine N-methyltransferase (PEMT); EC 2.1.1.71
4. PE-NMe2(16:0/15:0) + S-Adenosylmethionine => S-Adenosylhomocysteine + PC(16:0/15:0); catalysed by Phosphatidylethanolamine N-methyltransferase (PEMT); EC 2.1.1.71
5. Ethanolamine + Adenosine triphosphate => Adenosine diphosphate + Hydrogen Ion + O-Phosphoethanolamine; catalysed by Choline kinase alpha (CHKA); EC 2.7.1.82
6. Cytidine triphosphate + O-Phosphoethanolamine => CDP-Ethanolamine + Pyrophosphate; catalysed by Ethanolamine-phosphate cytidylyltransferase (PCYT2); EC 2.7.7.14
7. DG(16:0/15:0/0:0) + CDP-Ethanolamine => Cytidine monophosphate + PE(16:0/15:0); catalysed by Choline/ethanolaminephosphotransferase 1 (CEPT1)
8. Choline + Adenosine triphosphate => Adenosine diphosphate + Phosphorylcholine; catalysed by Choline kinase alpha (CHKA)
9. Cytidine triphosphate + Phosphorylcholine => CDP-Choline + Pyrophosphate; catalysed by Choline-phosphate cytidylyltransferase A (PCYT1A); EC 2.7.7.15
10. DG(16:0/15:0/0:0) + CDP-Choline => Cytidine monophosphate + PC(16:0/15:0) + Hydrogen Ion; catalysed by Choline/ethanolaminephosphotransferase 1 (CEPT1)

## Proteins
Phosphatidylethanolamine N-methyltransferase (PEMT, Q9UBM1); Phosphatidylserine decarboxylase proenzyme (PISD, Q9UG56); Ethanolamine-phosphate cytidylyltransferase (PCYT2, Q99447); Choline/ethanolaminephosphotransferase 1 (CEPT1, Q9Y6K0); Choline kinase alpha (CHKA, P35790); Choline-phosphate cytidylyltransferase A (PCYT1A, P49585)

## Metabolites
Adenosine diphosphate; Adenosine triphosphate; CDP-Choline; CDP-Ethanolamine; Carbon dioxide; Choline; Cytidine monophosphate; Cytidine triphosphate; DG(16:0/15:0/0:0); Ethanolamine; Hydrogen Ion; O-Phosphoethanolamine; PC(16:0/15:0); PE(16:0/15:0); PE-NMe(16:0/15:0); PE-NMe2(16:0/15:0); PS(16:0/15:0); Phosphorylcholine; Pyrophosphate; S-Adenosylhomocysteine; S-Adenosylmethionine

## References
PMID 19915674, PMID 22791820, PMID 10893425, PMID 24387990, PMID 24387991, PMID 7918629, PMID 9083101, PMID 14702039